bin15_SPAdes_re-assembly_contigs.fa_assembly.RAST.mdl (vicru93/Community-scale-metabolic-modelling-in-AD): D-Glutamine and D-glutamate metabolism
Organism: an organism or community that the file does not name
3 reactions and 6 genes.
The model file names no subsystems; reactions are grouped by the subsystem or pathway that their identifiers have in BiGG, VMH, KEGG or MetaCyc, so a group may be only a fragment of its pathway.

- ATP + L-Alanine + UDP-MurNAc => ADP + Phosphate + H+ + UDP-N-acetylmuramoyl-L-alanine in the cytosol. UDP-N-acetylmuramate:L-alanine ligase (ADP-forming) (EC 6.3.2.8), encoded by bin15_SPAdes_re-assembly_contigs.fa_assembly.RAST.CDS.540_mRNA and bin15_SPAdes_re-assembly_contigs.fa_assembly.RAST.CDS.540. Rhea 23373, 23375; KEGG R03193; MetaNetX MNXR141024, MNXR141984.
- ATP + D-Glutamate + UDP-N-acetylmuramoyl-L-alanine => ADP + Phosphate + H+ + UDP-N-acetylmuramoyl-L-alanyl-D-glutamate in the cytosol. UDP-N-acetylmuramoyl-L-alanine:D-glutamate ligase(ADP-forming) (EC 6.3.2.9), encoded by bin15_SPAdes_re-assembly_contigs.fa_assembly.RAST.CDS.2018_mRNA and bin15_SPAdes_re-assembly_contigs.fa_assembly.RAST.CDS.2018. Rhea 16432, 16430; KEGG R02783; MetaNetX MNXR138900, MNXR105038.
- L-Glutamate <=> D-Glutamate in the cytosol. glutamate racemase (EC 5.1.1.3), encoded by bin15_SPAdes_re-assembly_contigs.fa_assembly.RAST.CDS.1299_mRNA and bin15_SPAdes_re-assembly_contigs.fa_assembly.RAST.CDS.1299. Rhea 12816; KEGG R00260; MetaNetX MNXR100288.